Urea cycle in Staphylococcus aureus subsp aureus 21269
Subsystem of AGORA2 Staphylococcus aureus subsp aureus 21269, a genome-scale metabolic model of Staphylococcus aureus subsp aureus 21269, version 2.01. It holds 6 reactions and 7 genes.

1. N-acetylglutamate synthase, EC 2.3.1.1
   Acetyl-CoA + L-glutamate => N-acetyl-L-glutamate(2-) + CoA + H+  (cytosol)
   Genes: 904749.3.2264_19_1.peg or 904749.3.2264_19_1.peg

2. Acetylornithine deacetylase, reversible, EC 3.5.1.14, 3.5.1.16
   N(2)-acetyl-L-ornithine + H2O <=> Acetate + Ornithine  (cytosol)
   Genes: 904749.3.2262_15.peg or 904749.3.432.peg

3. ornithine carbamoyltransferase, EC 2.1.3.3
   Carbamoyl phosphate + Ornithine <=> L-citrulline + H+ + phosphate  (cytosol)
   Genes: 904749.3.1226_21.peg or 904749.3.2574_21.peg

4. N-acetyl-g-glutamyl-phosphate reductase, EC 1.2.1.38
   2-acetamido-5-oxopentanoate + NADP+ + phosphate <=> N-acetyl-L-gamma-glutamyl phosphate(3-) + H+ + NADPH  (cytosol)
   Genes: 904749.3.2265_5.peg

5. Arginase, EC 3.5.3.1
   L-arginine + H2O => Ornithine + Urea  (cytosol)
   Genes: SA21269_RS03810

6. Spermidine Synthase, EC 2.5.1.16
   S-Adenosylmethioninamine + Putrescine => 5-Methylthioadenosine + H+ + Spermidine  (cytosol)